AGORA2 Staphylococcus epidermidis VCU045: Propanoate metabolism
Organism: Staphylococcus epidermidis VCU045
10 reactions and 17 genes.

1. 2-Hydroxybutyrate:NAD+ Oxidoreductase (2HBO), EC 1.1.1.27
   2-Hydroxybutyrate + NAD+ ⇌ 2-Oxobutanoate + H+ + NADH  (cytosol)
   Genes: EQW00_RS01975 or SEVCU045_RS03345
   Rhea 36374; KEGG R01000; MetaNetX MNXR94796

2. 2-Oxobutanoate formate lyase (OBTFL), EC 2.3.1.54
   2-Oxobutanoate + CoA → Formate + Propanoyl-CoA  (cytosol)
   Genes: SEVCU045_RS05490
   MetaNetX MNXR3938

3. Phosphate acetyltransferase (PTA2), EC 2.3.1.8
   phosphate + Propanoyl-CoA → CoA + Propanoyl phosphate  (cytosol)
   Genes: SEVCU045_RS08045 or WP_002445772.1
   MetaNetX MNXR4501

4. Propionate kinase (PPAKr), EC 2.7.2.1
   ADP + Propanoyl phosphate ⇌ ATP + Propionate  (cytosol)
   Genes: EQW00_RS05755 or SEVCU045_RS08980
   MetaNetX MNXR4375

5. S 2 Methyl 3 oxopropanoyl CoA pyruvate carboxyltransferase (PYRCT)
   (S)-methylmalonyl-CoA(5-) + Pyruvate ⇌ Oxaloacetate + Propanoyl-CoA  (cytosol)
   Genes: EQW00_RS08240 or SEVCU045_RS07035
   MetaNetX MNXR84576

6. Malonyl CoA pyruvate carboxytransferase (MALCOAPYRCT)
   Malonyl-CoA + Pyruvate ⇌ Acetyl-CoA + Oxaloacetate  (cytosol)
   Genes: EQW00_RS08240 or SEVCU045_RS07035
   MetaNetX MNXR14578

7. Acetoacetyl Coenzyme A:Acetate Coa-Transferase (AACOAT), EC 6.2.1.16
   Acetoacetate + ATP + CoA → Acetoacetyl-CoA + AMP + Diphosphate  (cytosol)
   Genes: (SEVCU045_RS07980 or EQW00_RS10915 or SEVCU045_RS05630) and unknown gene
   Rhea 16120; KEGG R01357; MetaNetX MNXR95136

8. ATP:branched-chain-fatty-acid 1-phosphotransferase (BFAPT)
   ATP + H+ + Isobutyrate, 2-Methylpropanoate ⇌ 2-Methylpropanoyl phosphate + ADP  (cytosol)
   Genes: EQW00_RS07620 or WP_001832792.1

9. (S)-Methylmalonyl-CoA hydrolase (MMCOAH)
   H2O + (S)-methylmalonyl-CoA(5-) ⇌ Methylmalonate + CoA + H+  (cytosol)
   Genes: SEVCU045_RS03125
   MetaNetX MNXR84987

10. 3-Oxopropanoate:NADP+ oxidoreductase (decarboxylating, CoA-acetylating) (MMSAD5)
   CoA + 3-oxopropanoate + NADP+ ⇌ H+ + Malonyl-CoA + NADPH  (cytosol)
   Genes: SEVCU045_RS08155 or EQW00_RS07295
   MetaNetX MNXR8994

Genes: EQW00_RS01975, SEVCU045_RS03345, SEVCU045_RS07980, EQW00_RS10915, SEVCU045_RS05630, EQW00_RS07620, WP_001832792.1, EQW00_RS08240, SEVCU045_RS07035, SEVCU045_RS03125, SEVCU045_RS08155, EQW00_RS07295, SEVCU045_RS05490, EQW00_RS05755, SEVCU045_RS08980, SEVCU045_RS08045, WP_002445772.1